One subsystem of Path2Models BMID000000142418, a genome-scale metabolic model of Helicobacter cetorum (strain ATCC BAA-540 / MIT 99-5656): 12 reactions and 13 genes.
The model assigns no subsystems; reactions are grouped by the KEGG pathway of their KEGG reaction, so a group may be only a fragment of its pathway. Arrows are two-way because the pipeline did not curate directions.

1. protoheme ferro-lyase (protoporphyrin-forming), EC 4.99.1.1
   2 H(+) + heme b ⇌ Fe(2+) + Protoporphyrin  (intracellular)
   Genes: HCD_07245 or HCD_07525
   KEGG R00310

2. Fe(II):oxygen oxidoreductase, EC 1.16.3.1
   4 H(+) + 4 Fe(2+) + dioxygen ⇌ 4 Fe(3+) + 2 H2O  (intracellular)
   Genes: HCD_06725
   KEGG R00078

3. Uroporphyrinogen-III carboxy-lyase, EC 4.1.1.37
   4 H(+) + uroporphyrinogen III(8-) ⇌ 4 CO(2) + coproporphyrinogen III(4-)  (intracellular)
   Genes: HCD_01235
   KEGG R03197

4. coproporphyrinogen-III:S-adenosyl-L-methionine oxidoreductase(decarboxylating), EC 1.3.99.22
   2 CO(2) + 2 5'-deoxyadenosine + protoporphyrinogen(2-) + 2 L-methionine zwitterion ⇌ 2 S-adenosyl-L-methionine + coproporphyrinogen III(4-)  (intracellular)
   Genes: HCD_05260 or HCD_07705
   KEGG R06895

5. Coproporphyrinogen:oxygen oxidoreductase(decarboxylating), EC 1.3.3.3
   2 H(+) + dioxygen + coproporphyrinogen III(4-) ⇌ 2 CO(2) + 2 H2O + protoporphyrinogen(2-)  (intracellular)
   Genes: HCD_05260 or HCD_07705
   KEGG R03220

6. Uroporphyrinogen I carboxy-lyase, EC 4.1.1.37
   4 H(+) + uroporphyrinogen I ⇌ 4 CO(2) + coproporphyrinogen I  (intracellular)
   Genes: HCD_01235
   KEGG R04972

7. Hydroxymethylbilane hydro-lyase(cyclizing), EC 4.2.1.75
   H2O + uroporphyrinogen III(8-) ⇌ preuroporphyrinogen(8-)  (intracellular)
   Genes: HCD_07695
   KEGG R03165

8. porphobilinogen:(4-[2-carboxyethyl]-3-[carboxymethyl]pyrrol-2-yl)methyltransferase (hydrolysing), EC 2.5.1.61, 4.2.1.24, 4.3.1.8
   H2O + 4 porphobilinogen(1-) ⇌ 4 NH4(+) + preuroporphyrinogen(8-)  (intracellular)
   Genes: HCD_06205
   KEGG R00084

9. 5-aminolevulinate hydro-lyase (adding 5-aminolevulinate and cyclizing; porphobilinogen-forming), EC 4.2.1.24
   H(+) + 2 H2O + porphobilinogen(1-) ⇌ 2 5-aminolevulinate  (intracellular)
   Genes: HCD_03110
   KEGG R00036

10. (S)-4-Amino-5-oxopentanoate 4,5-aminomutase, EC 5.4.3.8
   5-aminolevulinate ⇌ (S)-4-amino-5-oxopentanoic acid zwitterion  (intracellular)
   Genes: HCD_07150
   KEGG R02272

11. L-glutamate-semialdehyde: NADP+ oxidoreductase(L-glutamyl-tRNA(Glu)-forming), EC 1.2.1.70
   H(+) + NADPH + L-glutamyl-tRNA(Glu) ⇌ (S)-4-amino-5-oxopentanoic acid zwitterion + NADP(+) + tRNA(Glu)  (intracellular)
   Genes: HCD_06215
   KEGG R04109

12. L-glutamate:tRNA(Glu) ligase (AMP-forming), EC 6.1.1.17, 6.1.1.24
   ATP + L-glutamate + tRNA(Glu) ⇌ diphosphate(3-) + AMP + L-glutamyl-tRNA(Glu)  (intracellular)
   Genes: HCD_05965 or HCD_06780
   KEGG R05578

Genes: HCD_05260, HCD_07705, HCD_07245, HCD_07525, HCD_06725, HCD_01235, HCD_07695, HCD_06205, HCD_03110, HCD_07150, HCD_06215, HCD_05965, HCD_06780

Subsystem: Porphyrin and chlorophyll metabolism